Riboflavin metabolism in Saccharomyces cerevisiae S288C
Subsystem of The Consensus Genome-Scale Metabolic Model of Yeast (hongzhonglu/digital_cell_course), a genome-scale metabolic model of Saccharomyces cerevisiae S288C. It holds 12 reactions and 13 genes.

1. 3,4-dihydroxy-2-butanone-4-phosphate synthase (r_0038), EC 4.1.99.12
   D-ribulose 5-phosphate => 2-hydroxy-3-oxobutyl phosphate + formate + H+  (cytoplasm)
   Genes: RIB3
   Evidence: PMID 12595523

2. riboflavin synthase (r_0967), EC 2.5.1.78
   2-hydroxy-3-oxobutyl phosphate + 5-amino-6-(D-ribitylamino)uracil => 6,7-dimethyl-8-(1-D-ribityl)lumazine + H+ + 2 H2O + phosphate  (cytoplasm)
   Genes: RIB4
   Note: model.S(601,738) curated (PR #222)

3. riboflavin synthase (r_0968), EC 2.5.1.9
   2 6,7-dimethyl-8-(1-D-ribityl)lumazine + H+ => 5-amino-6-(D-ribitylamino)uracil + riboflavin  (cytoplasm)
   Genes: RIB5
   Note: model.S(601,739) curated (PR #222)

4. riboflavin kinase (r_0965), EC 2.7.1.26
   ATP + riboflavin => ADP + FMN + H+  (cytoplasm)
   Genes: FMN1

5. FMN adenylyltransferase (r_0440), EC 2.7.7.2
   ATP + FMN + H+ => diphosphate + FAD  (cytoplasm)
   Genes: FAD1

6. riboflavin-5-phosphate phosphohydrolase (r_4216), EC 3.1.3.2
   FMN + H2O <=> phosphate + riboflavin  (cytoplasm)
   Genes: DIA3
   Note: added after new annotation (PR #142)

7. acid phosphatase (secreted) (r_0116), EC 3.1.3.2
   FMN + H2O => phosphate + riboflavin  (extracellular)
   Genes: PHO5 or PHO11 or PHO3 or PHO12
   Evidence: PMID 13405892

8. GTP cyclohydrolase II (r_0525), EC 3.5.4.25
   GTP + 3 H2O => 2,5-diamino-4-hydroxy-6-(5-phosphoribosylamino)pyrimidine + diphosphate + formate + 2 H+  (cytoplasm)
   Genes: RIB1

9. 2,5-diamino-6-ribosylamino-4(3H)-pyrimidinone 5'-phosphate reductase (NADPH) (r_0015), EC 1.1.1.302
   2,5-diamino-4-hydroxy-6-(5-phosphoribosylamino)pyrimidine + H+ + NADPH => 2,5-diamino-6-(5-phosphono)ribitylamino-4(3H)-pyrimidinone + NADP(+)  (cytoplasm)
   Genes: RIB7
   Evidence: PMID 9068650

10. 2,5-diamino-6-ribitylamino-4(3H)-pyrimidinone 5'-phosphate deaminase (r_0014), EC 3.5.4.26, 5.4.99.28
   2,5-diamino-6-(5-phosphono)ribitylamino-4(3H)-pyrimidinone + H+ + H2O => 5-amino-6-(5-phosphoribitylamino)uracil + ammonium  (cytoplasm)
   Genes: RIB2
   Evidence: PMID 9068650
   Note: KEGG ID curated (PR #220)

11. pyrimidine phosphatase (r_2030)
   5-amino-6-(5-phosphoribitylamino)uracil + H2O => 5-amino-6-(D-ribitylamino)uracil + phosphate  (cytoplasm)

12. riboflavin kinase (r_0966), EC 2.7.1.26
   ATP + riboflavin => ADP + FMN + H+  (mitochondrion)
   Genes: FMN1

Genes: RIB2, RIB7, RIB3, PHO5, PHO11, PHO3, PHO12, FAD1, RIB1, FMN1, RIB4, RIB5, DIA3